One subsystem of Model Exported from COBRA Toolbox (hongzhonglu/yeast_GEM_multi_omics_analysis), a genome-scale metabolic model of Saccharomyces cerevisiae S288C: 10 reactions and 7 genes.

- 5'-phosphoribosyl-5-aminoimidazole => 4-amino-5-hydroxymethyl-2-methylpyrimidine + glycolaldehyde + H+ + phosphate in the cytoplasm. 4-amino-5-hydroxymethyl-2-methylpyrimidine synthetase, encoded by THI5 [YFL058W]. model.S(601,2491) curated (PR #222)
- 4-amino-5-hydroxymethyl-2-methylpyrimidine + ATP => 4-amino-2-methyl-5-phosphomethylpyrimidine + ADP + H+ in the cytoplasm. hydroxymethylpyrimidine kinase (ATP), encoded by THI20 [YOL055C] or THI21 [YPL258C] or THI22 [YPR121W].
- 4-amino-2-methyl-5-phosphomethylpyrimidine + ATP => 4-amino-2-methyl-5-diphosphomethylpyrimidine + ADP in the cytoplasm. phosphomethylpyrimidine kinase, encoded by THI20 [YOL055C] or THI21 [YPL258C] or THI22 [YPR121W].
- 4-amino-2-methyl-5-diphosphomethylpyrimidine + 4-methyl-5-(2-phosphonooxyethyl)thiazole + H+ => diphosphate + TMP in the cytoplasm. thiamine-phosphate diphosphorylase, encoded by THI6 [YPL214C].
- ATP + TMP => ADP + TDP in the cytoplasm. thiamine-phosphate kinase, no gene assigned.
- H2O + thiamine => 4-amino-5-hydroxymethyl-2-methylpyrimidine + 5-(2-hydroxyethyl)-4-methylthiazole + H+ in the cytoplasm. thiaminase, no gene assigned.
- H+ + L-cysteine + L-glycine + O-acetyl-L-homoserine + ribose-5-phosphate => 4-methyl-5-(2-phosphonooxyethyl)thiazole + acetate + ammonium + CO2 + gamma-aminobutyrate + 3 H2O + pyruvate in the cytoplasm. thiazole phosphate synthesis (ribose 5-phosphate), no gene assigned.
- D-xylulose 5-phosphate + H+ + L-cysteine + L-glycine + O-acetyl-L-homoserine => 4-methyl-5-(2-phosphonooxyethyl)thiazole + acetate + ammonium + CO2 + gamma-aminobutyrate + 3 H2O + pyruvate in the cytoplasm. thiazole phosphate synthesis (xylulose 5-phosphate), no gene assigned.
- (sulfur carrier)-H + L-cysteine <=> L-alanine + (sulfur carrier)-SH in the cytoplasm. L-cysteine:sulfur-acceptor sulfurtransferase, encoded by NFS1 [YCL017C]. added after new annotation (PR #142)
- farnesyl diphosphate + H2O => diphosphate + farnesol in the cytoplasm. farnesyl diphosphatase, encoded by PHO8 [YDR481C]. New rxns from databases curation (PR #304)

Subsystem: Thiamine metabolism